One subsystem of AGORA2 Escherichia coli EC4437, a genome-scale metabolic model of Escherichia coli EC4437, version 2.01: 13 reactions and 8 genes.

1. N-Acetyl-D-galactosaminyl-(N-acetylneuraminyl)-D-galactosyl-D-glucosylceramide Hydrolase
   N-Acetyl-D-galactosaminyl-1,4-beta-N-acetylneuraminyl-2,3-alpha-D- galactosyl-1,4-beta-D-glucosylceramide + H2O ⇌ N-acetylneuraminate + GA2  (cytosol)
   Genes: WP_000871478.1

2. (N-Acetylneuraminyl)-D-galactosyl-D-glucosylceramide hydrolase
   beta-D-Galactosyl-1,4-beta-D-glucosylceramide + N-acetylneuraminate ⇌ alpha-N-acetylneuraminosyl-(2->3)-beta-D-galactosyl-(1->4)-beta-D-glucosylceramide(1-) + H2O  (cytosol)
   Genes: WP_000871478.1

3. beta-D-Galactosyl-1,4-beta-D-glucosylceramide galactohydrolase
   beta-D-Galactosyl-1,4-beta-D-glucosylceramide + H2O ⇌ D-Galactose + D-glucosyl-N-acylsphingosine  (cytosol)
   Genes: WP_000177947.1 or ECEC4437_RS22495

4. beta-D-Galactosyl-1,4-beta-D-glucosylceramide galactohydrolase
   beta-D-Galactosyl-1,4-beta-D-glucosylceramide + H2O ⇌ beta D-Galactose + D-glucosyl-N-acylsphingosine  (cytosol)
   Genes: WP_000177947.1 or ECEC4437_RS22495

5. Phosphatidate Phosphatase, EC 3.1.3.4
   ceramide 1-phosphate(2-) + H2O → N-acylsphingosine + phosphate  (cytosol)
   Genes: WP_001302045.1

6. Sphingomyelin Synthase (Homo Sapiens)
   N-acylsphingosine + Phosphatidylcholine → diglyceride + sphingomyelin betaine  (cytosol)
   Genes: WP_000461646.1

7. Sphingomyelin Phosphodiesterase, EC 3.1.4.12
   H2O + sphingomyelin betaine → choline phosphate(1-) + N-acylsphingosine + H+  (cytosol)
   Genes: ECEC4437_RS00435

8. S-Adenosyl-L-Methionine:Phosphodimethylethanolamine N-Methyltransferase, EC 2.1.1.103
   Phosphodimethylethanolamine + S-Adenosyl-L-methionine ⇌ S-Adenosyl-L-homocysteine + choline phosphate(1-)  (cytosol)
   Genes: WP_000139121.1

9. S-Adenosyl-L-Methionine:Methylethanolamine Phosphate N-Methyltransferase, EC 2.1.1.103
   N-methylethanolaminium phosphate(1-) + S-Adenosyl-L-methionine ⇌ Phosphodimethylethanolamine + S-Adenosyl-L-homocysteine + 2 H+  (cytosol)
   Genes: WP_000139121.1

10. Phosphatidate Phosphatase, EC 3.1.3.4
   H2O + sphingosine 1-phosphate(1-) → phosphate + sphingosine(1+)  (cytosol)
   Genes: WP_001302045.1

11. Sialidase, Cytosol (Neu2)
   N-acetylneuraminosyl-D-galactosyl-N-acetyl-D-galactosaminyl-(N-acetylneuraminosyl)-D-galactosyl-D-glucosylceramide dianion + H2O → N-acetylneuraminate + ganglioside GM1  (cytosol)
   Genes: WP_000871478.1

12. Serine C-Palmitoyltransferase, EC 2.3.1.50
   H+ + Palmitoyl-CoA (n-C16:0CoA) + L-serine → (2S)-1-hydroxy-3-oxooctadecan-2-aminium + CO2 + CoA  (cytosol)
   Genes: WP_000184851.1

13. 3-Sn-Phosphatidate Phosphohydrolase Sphingolipid Metabolism, EC 3.1.3.4
   H2O + (2S,3R)-2-azaniumyl-3-hydroxyoctadecyl phosphate → phosphate + sphinganine(1+)  (cytosol)
   Genes: WP_001302045.1

Subsystem: Sphingolipid metabolism